EMBL GEMs Acidaminococcus intestini RyC MR95: Valine, leucine, and isoleucine metabolism
Organism: Acidaminococcus intestini RyC MR95
16 reactions and 13 genes.
The model file names no subsystems; reactions are grouped by the subsystem or pathway that their identifiers have in BiGG, VMH, KEGG or MetaCyc, so a group may be only a fragment of its pathway.

1. Acetolactate synthase (ACLS), EC 2.2.1.6
   H+ + 2 Pyruvate → (S)-2-Acetolactate + CO2  (cytosol)
   Genes: NQ562_RS01470 or (ilvN and ilvB) or (ilvB and NQ562_RS07640)

2. Ketol-acid reductoisomerase (2,3-dihydroxy-3-methylbutanoate) (KARA1), EC 1.1.1.86
   (R)-2,3-Dihydroxy-3-methylbutanoate + Nicotinamide adenine dinucleotide phosphate ⇌ (S)-2-Acetolactate + H+ + Nicotinamide adenine dinucleotide phosphate - reduced  (cytosol)
   Genes: ilvC

3. Dihydroxy-acid dehydratase (2,3-dihydroxy-3-methylbutanoate) (DHAD1), EC 4.2.1.9
   (R)-2,3-Dihydroxy-3-methylbutanoate → 3-Methyl-2-oxobutanoate + H2O  (cytosol)
   Genes: ilvD or ilvD

4. 2-isopropylmalate synthase (IPPS), EC 2.3.3.13
   3-Methyl-2-oxobutanoate + Acetyl-CoA + H2O → 3-Carboxy-3-hydroxy-4-methylpentanoate + Coenzyme A + H+  (cytosol)
   Genes: NQ562_RS10545

5. 2-isopropylmalate hydratase (IPPMIb), EC 4.2.1.33
   2-Isopropylmaleate + H2O ⇌ 3-Carboxy-3-hydroxy-4-methylpentanoate  (cytosol)
   Genes: NQ562_RS10555 and leuC

6. Valine transaminase (VALTA), EC 2.6.1.6
   2-Oxoglutarate + L-Valine ⇌ 3-Methyl-2-oxobutanoate + L-Glutamate  (cytosol)
   Genes: NQ562_RS00625

7. Isoleucine transaminase (ILETA), EC 2.6.1.42
   2-Oxoglutarate + L-Isoleucine ⇌ (S)-3-Methyl-2-oxopentanoate + L-Glutamate  (cytosol)
   Genes: NQ562_RS00625

8. Leucine transaminase (LEUTA), EC 2.6.1.67
   2-Oxoglutarate + L-Leucine ⇌ 4-Methyl-2-oxopentanoate + L-Glutamate  (cytosol)
   Genes: NQ562_RS00625

9. Leucine transaminase (irreversible) (LEUTAi), EC 2.6.1.67
   4-Methyl-2-oxopentanoate + L-Glutamate → 2-Oxoglutarate + L-Leucine  (cytosol)
   Genes: NQ562_RS01980

10. 3-isopropylmalate dehydrogenase (IPMD), EC 1.1.1.85
   3-Carboxy-2-hydroxy-4-methylpentanoate + Nicotinamide adenine dinucleotide → 3-Carboxy-4-methyl-2-oxopentanoate + H+ + Nicotinamide adenine dinucleotide - reduced  (cytosol)
   Genes: leuB

11. 2-Oxo-4-methyl-3-carboxypentanoate decarboxylation (OMCDC), EC 1.1.1.85
   3-Carboxy-4-methyl-2-oxopentanoate + H+ → 4-Methyl-2-oxopentanoate + CO2  (cytosol)
   Genes: none (spontaneous)

12. 3-isopropylmalate dehydratase (IPPMIa), EC 4.2.1.33
   3-Carboxy-2-hydroxy-4-methylpentanoate ⇌ 2-Isopropylmaleate + H2O  (cytosol)
   Genes: NQ562_RS10555 and leuC

13. L-threonine deaminase (THRD_L), EC 4.3.1.19
   L-Threonine → 2-Oxobutanoate + Ammonium  (cytosol)
   Genes: ilvA

14. 2-aceto-2-hydroxybutanoate synthase (ACHBS), EC 2.2.1.6
   2-Oxobutanoate + H+ + Pyruvate → (S)-2-Aceto-2-hydroxybutanoate + CO2  (cytosol)
   Genes: (ilvN and ilvB) or (ilvB and NQ562_RS07640)

15. Ketol-acid reductoisomerase (2-Acetolactate) (KARA2), EC 1.1.1.86
   (S)-2-Aceto-2-hydroxybutanoate + H+ + Nicotinamide adenine dinucleotide phosphate - reduced ⇌ (R)-2,3-Dihydroxy-3-methylpentanoate + Nicotinamide adenine dinucleotide phosphate  (cytosol)
   Genes: ilvC

16. Dihydroxy-acid dehydratase (2,3-dihydroxy-3-methylpentanoate) (DHAD2), EC 4.2.1.9
   (R)-2,3-Dihydroxy-3-methylpentanoate → (S)-3-Methyl-2-oxopentanoate + H2O  (cytosol)
   Genes: ilvD or ilvD

Genes: ilvN, ilvB, NQ562_RS07640, NQ562_RS01470, ilvD, NQ562_RS00625, leuB, NQ562_RS10555, leuC, NQ562_RS10545, ilvC, NQ562_RS01980, ilvA